Carbon fixation in photosynthetic organisms in Corynebacterium glutamicum ATCC 13032
Subsystem of Corynebacterium glutamicum ATCC 13032_GCF_000011325.1.seed (wupeng1998/PEAR), a genome-scale metabolic model of Corynebacterium glutamicum ATCC 13032. It holds 3 reactions and 2 genes.
The model file names no subsystems; reactions are grouped by the subsystem or pathway that their identifiers have in BiGG, VMH, KEGG or MetaCyc, so a group may be only a fragment of its pathway.

reaction | equation | compartment | EC | gene rule | PMID
rxn01334_c0: Sedoheptulose 1,7-bisphosphate D-glyceraldehyde-3-phosphate-lyase | Sedoheptulose 1,7-bisphosphate <-> Glycerone-phosphate + D-Erythrose4-phosphate | cytosol | 4.1.2.-, 4.1.2.13 | fbaA | -
rxn00785_c0: D-Fructose 6-phosphate:D-glyceraldehyde-3-phosphate glycolaldehyde transferase | D-fructose-6-phosphate + Glyceraldehyde3-phosphate <-> D-Xylulose5-phosphate + D-Erythrose4-phosphate | cytosol | 2.2.1.1 | tkt | -
rxn15060_c0: D-fructose-6-phosphate D-erythrose-4-phosphate-lyase (adding phosphate, acetyl-phosphate-forming) | 6-O-phosphonato-beta-D-fructofuranose + Phosphate -> H2O + Acetylphosphate + D-Erythrose4-phosphate | cytosol | 4.1.2.22 | - | -